A KEGG organism pathway
Organism: Thermosediminibacter oceani (Prokaryotes > Bacteria > Clostridia > Thermosediminibacter)
Genes are placed on KEGG's reference pathway by orthology. The organism may not use every step.

Reactions
- 2-Hydroxy-2,4-pentadienoate => 4-Hydroxy-2-oxopentanoate. 2-Hydroxy-2,4-pentadienoate + H2O <=> 4-Hydroxy-2-oxopentanoate (R02601, EC 4.2.1.80). Catalysed by 2-keto-4-pentenoate hydratase: Toce_0376.
- 4-Hydroxy-2-oxopentanoate => Pyruvate + Acetaldehyde. Acetaldehyde + Pyruvate <=> 4-Hydroxy-2-oxopentanoate (R00750, EC 4.1.3.39). Catalysed by 4-hydroxy-2-oxovalerate/4-hydroxy-2-oxohexanoate aldolase: Toce_0378.
- Acetaldehyde => Acetyl-CoA. Acetaldehyde + CoA + NAD+ <=> Acetyl-CoA + NADH + H+ (R00228, EC 1.2.1.10). Catalysed by acetaldehyde dehydrogenase: Toce_0377.
- 4-Hydroxy-2-oxohexanoic acid => Pyruvate + Propanal. Propanal + Pyruvate <=> 4-Hydroxy-2-oxohexanoic acid (R05298, EC 4.1.3.43). Catalysed by 4-hydroxy-2-oxovalerate/4-hydroxy-2-oxohexanoate aldolase: Toce_0378.
- Phenol => 4-Hydroxybenzoate. 4-Hydroxybenzoate <=> Phenol + CO2 (R01238, EC 4.1.1.61). Catalysed by flavin prenyltransferase: Toce_1347.

The pathway described above: Degradation of aromatic compounds - Thermosediminibacter oceani
KEGG pathway toc01220
Class: Pathway map
